fwgem Ectocarpus sp6 SP: D-sorbitol degradation I
Organism: Ectocarpus
3 reactions and 3 genes.

reaction | equation | compartment | EC | gene rule | PMID
RXN-7644: D-sorbitol 2-dehydrogenase | D-sorbitol + NAD+ <=> keto-D-fructose + NADH + H+ | cytosol | - | Ecto_sp6_S_contig24_7508_1 | -
RXN-14515 | keto-D-fructose => β-D-fructofuranose | cytosol | - | - | -
FRUCTOKINASE-RXN: ATP:D-fructose 6-phosphotransferase | β-D-fructofuranose + ATP => H+ + β-D-fructofuranose 6-phosphate + ADP | cytosol | - | (Ecto_sp6_S_contig12_1965_1) or (Ecto_sp6_S_contig24_7495_1) | -